pfal_Schizont (Chenmengpin/computational-biology): Phosphatidylethanolamine and phosphatidylserine metabolism
Organism: Plasmodium falciparum 3D7
116 reactions and 36 genes.

1. Glycerophosphodiester phosphodiesterase (Glycerophosphocholine), EC 3.1.4.2, 3.1.4.46
   sn-Glycero-3-phosphocholine + H2O -> Choline + Glycerol3-phosphate + H+  (cytosol)
   Genes: GDPD

2. glycerol-3-phosphate acyltransferase (C16:0)
   Glycerol3-phosphate + Palmitoyl-CoA(n-C16:0CoA) -> lysophosphatidicacid(plasmodium,C16:0) + CoenzymeA  (cytosol)
   Genes: GAT or G3PAT

3. 1-acylglycerol-3-phosphate O-acyltransferase 1 (C16:0, C16:0)
   lysophosphatidicacid(plasmodium,C16:0) + Palmitoyl-CoA(n-C16:0CoA) -> CoenzymeA + phosphatidicacid(plasmodium,C16:0,C16:0)  (cytosol)
   Genes: LPAAT

4. fatty-acid--CoA ligase (tetradecanoate)
   ATP + CoenzymeA + tetradecanoate(n-C14:0) -> AMP + Diphosphate + Tetradecanoyl-CoA(n-C14:0CoA)  (cytosol)
   Genes: (ACS4) or (ACS5) or (PF3D7_1477900) or (ACS1a) or (ACS9) or (ACS8) or (ACS2) or (ACS6) or (ACS10) or (ACS12) or (ACS11) or (ACS3) or (ACS7) or (PF3D7_0605900)

5. C160 fatty acid activation
   ATP + CoenzymeA + Hexadecanoate(n-C16:0) -> AMP + Palmitoyl-CoA(n-C16:0CoA) + Diphosphate  (cytosol)
   Genes: (ACS4) or (ACS5) or (PF3D7_1477900) or (ACS1a) or (ACS9) or (ACS8) or (ACS2) or (ACS6) or (ACS10) or (ACS12) or (ACS11) or (ACS3) or (ACS7) or (PF3D7_0605900)

6. diacylglycerol acyltransferase
   diacylglycerol(plasmodium,C18:0,C18:1) + Palmitoyl-CoA(n-C16:0CoA) -> Triacylglycerol(18:0/18:1(9Z)/16:0)or1-palmitoyl-2-stearoyl-3-oleoyl-glycerol + CoenzymeA  (cytosol)
   Genes: DGAT

7. C180 fatty acid activation
   ATP + CoenzymeA + octadecanoate(n-C18:0) -> AMP + Diphosphate + Stearoyl-CoA(n-C18:0CoA)  (cytosol)
   Genes: (ACS4) or (ACS5) or (PF3D7_1477900) or (ACS1a) or (ACS9) or (ACS8) or (ACS2) or (ACS6) or (ACS10) or (ACS12) or (ACS11) or (ACS3) or (ACS7) or (PF3D7_0605900)

8. 1-acylglycerol-3-phosphate O-acyltransferase 1 (C16:0, C18:0)
   lysophosphatidicacid(plasmodium,C16:0) + Stearoyl-CoA(n-C18:0CoA) -> CoenzymeA + phosphatidicacid(plasmodium,C16:0,C18:0)  (cytosol)
   Genes: LPAAT

9. C181 fatty acid activation
   ATP + CoenzymeA + octadecenoate(n-C18:1) -> AMP + Octadecenoyl-CoA(n-C18:1CoA) + Diphosphate  (cytosol)
   Genes: (ACS4) or (ACS5) or (PF3D7_1477900) or (ACS1a) or (ACS9) or (ACS8) or (ACS2) or (ACS6) or (ACS10) or (ACS12) or (ACS11) or (ACS3) or (ACS7) or (PF3D7_0605900)

10. 1-acylglycerol-3-phosphate O-acyltransferase 1 (C16:0, C18:1)
   lysophosphatidicacid(plasmodium,C16:0) + Octadecenoyl-CoA(n-C18:1CoA) -> CoenzymeA + phosphatidicacid(plasmodium,C16:0,C18:1)  (cytosol)
   Genes: LPAAT

11. fatty-acid--CoA ligase
   ATP + CoenzymeA + linoleicacid(allcisC18:2)n-6 -> AMP + linoleiccoenzymeA + Diphosphate  (cytosol)
   Genes: (ACS4) or (ACS5) or (PF3D7_1477900) or (ACS1a) or (ACS9) or (ACS8) or (ACS2) or (ACS6) or (ACS10) or (ACS12) or (ACS11) or (ACS3) or (ACS7) or (PF3D7_0605900)

12. 1-acylglycerol-3-phosphate O-acyltransferase 1 (C16:0, C18:2)
   lysophosphatidicacid(plasmodium,C16:0) + linoleiccoenzymeA -> phosphatidicacid(plasmodium,C16:0,C18:2) + CoenzymeA  (cytosol)
   Genes: LPAAT

13. arachidonic acid activation
   arachidonicacid + ATP + CoenzymeA -> AMP + C20:4-CoA + Diphosphate  (cytosol)
   Genes: (ACS4) or (ACS5) or (PF3D7_1477900) or (ACS1a) or (ACS9) or (ACS8) or (ACS2) or (ACS6) or (ACS10) or (ACS12) or (ACS11) or (ACS3) or (ACS7) or (PF3D7_0605900)

14. 1-acylglycerol-3-phosphate O-acyltransferase 1 (C18:0, C20:4)
   lysophosphatidicacid(plasmodium,C18:0) + C20:4-CoA -> phosphatidicacid(plasmodium,C18:0,C20:4) + CoenzymeA  (cytosol)
   Genes: LPAAT

15. Long-chain-fatty-acid-CoA ligase
   octanoate n C80 + ATP + CoenzymeA -> Octanoyl CoA n C80CoA + AMP + Diphosphate  (cytosol)
   Genes: (ACS4) or (ACS5) or (PF3D7_1477900) or (ACS1a) or (ACS9) or (ACS8) or (ACS2) or (ACS6) or (ACS10) or (ACS12) or (ACS11) or (ACS3) or (ACS7) or (PF3D7_0605900)

16. Long-chain-fatty-acid-CoA ligase
   Decanoate n C100 + ATP + CoenzymeA -> Decanoyl CoA n C100CoA + AMP + Diphosphate  (cytosol)
   Genes: (ACS4) or (ACS5) or (PF3D7_1477900) or (ACS1a) or (ACS9) or (ACS8) or (ACS2) or (ACS6) or (ACS10) or (ACS12) or (ACS11) or (ACS3) or (ACS7) or (PF3D7_0605900)

17. Long-chain-fatty-acid-CoA ligase
   Dodecanoate n C120 + ATP + CoenzymeA -> Dodecanoyl CoA n C120CoA + AMP + Diphosphate  (cytosol)
   Genes: (ACS4) or (ACS5) or (PF3D7_1477900) or (ACS1a) or (ACS9) or (ACS8) or (ACS2) or (ACS6) or (ACS10) or (ACS12) or (ACS11) or (ACS3) or (ACS7) or (PF3D7_0605900)

18. Long-chain-fatty-acid-CoA ligase
   tetradecenoate n C141 + ATP + CoenzymeA -> Tetradecenoyl CoA n C141CoA + AMP + Diphosphate  (cytosol)
   Genes: (ACS4) or (ACS5) or (PF3D7_1477900) or (ACS1a) or (ACS9) or (ACS8) or (ACS2) or (ACS6) or (ACS10) or (ACS12) or (ACS11) or (ACS3) or (ACS7) or (PF3D7_0605900)

19. Long-chain-fatty-acid-CoA ligase
   Hexadecenoate n C161 + ATP + CoenzymeA -> Hexadecenoyl CoA n C161CoA + AMP + Diphosphate  (cytosol)
   Genes: (ACS4) or (ACS5) or (PF3D7_1477900) or (ACS1a) or (ACS9) or (ACS8) or (ACS2) or (ACS6) or (ACS10) or (ACS12) or (ACS11) or (ACS3) or (ACS7) or (PF3D7_0605900)

20. lignoceric acid activation
   LignocericacidortetracosanoicacidC24:0 + ATP + CoenzymeA -> C24:4-CoA9Z,12Z,15Z,18Z-tetracosatetraenoyl-CoA + AMP + Diphosphate  (cytosol)
   Genes: (ACS4) or (ACS5) or (PF3D7_1477900) or (ACS1a) or (ACS9) or (ACS8) or (ACS2) or (ACS6) or (ACS10) or (ACS12) or (ACS11) or (ACS3) or (ACS7) or (PF3D7_0605900)

21. phosphatidate cytidylyltransferase (C18:0,C20:4)
   phosphatidicacid(plasmodium,C18:0,C20:4) + CTP + H+ -> CDPdiacylglycerol(plasmodium,C18:0,C20:4) + Diphosphate  (cytosol)
   Genes: CDS

22. Phosphatidylserine syntase (C18:0, C20:4)
   CDPdiacylglycerol(plasmodium,C18:0,C20:4) + L-Serine -> CMP + H+ + phosphatidylserine(plasmodium,C18:0,C20:4)  (cytosol)
   Genes: PSS

23. 1-acylglycerol-3-phosphate O-acyltransferase 1 (C18:1,C20:4)
   lysophosphatidicacid(plasmodium,C18:1) + C20:4-CoA -> phosphatidicacid(plasmodium,C18:1,C20:4) + CoenzymeA  (cytosol)
   Genes: LPAAT

24. phosphatidate cytidylyltransferase (C18:1,C20:4)
   phosphatidicacid(plasmodium,C18:1,C20:4) + CTP + H+ -> CDPdiacylglycerol(plasmodium,C18:1,C20:4) + Diphosphate  (cytosol)
   Genes: CDS

25. Phosphatidylserine syntase (C18:1, C20:4)
   CDPdiacylglycerol(plasmodium,C18:1,C20:4) + L-Serine -> CMP + H+ + phosphatidylserine(plasmodium,C18:1,C20:4)  (cytosol)
   Genes: PSS

26. 1-acylglycerol-3-phosphate O-acyltransferase 1 (C20:4,C20:4)
   lysophosphatidicacid(plasmodium,C20:4) + C20:4-CoA -> phosphatidicacid(plasmodium,C20:4,C20:4) + CoenzymeA  (cytosol)
   Genes: LPAAT

27. phosphatidate cytidylyltransferase (C20:4,C20:4)
   phosphatidicacid(plasmodium,C20:4,C20:4) + CTP + H+ -> CDPdiacylglycerol(plasmodium,C20:4,C20:4) + Diphosphate  (cytosol)
   Genes: CDS

28. Phosphatidylserine syntase (C20:4, C20:4)
   CDPdiacylglycerol(plasmodium,C20:4,C20:4) + L-Serine -> CMP + H+ + phosphatidylserine(plasmodium,C20:4,C20:4)  (cytosol)
   Genes: PSS

29. Phosphatidylserine decarboxylase (C20:4, C20:4)
   H+ + phosphatidylserine(plasmodium,C20:4,C20:4) -> phosphatidylethanolamine(plasmodium,C20:4,C20:4) + CO2  (cytosol)
   Genes: PSD

30. phospholipase A2 (C20:4,C20:4)
   phosphatidylethanolamine(plasmodium,C20:4,C20:4) + H2O -> arachidonicacid + H+ + lysophosphatidylethanolamine(plasmodium,C20:4)  (cytosol)
   Genes: PATPL1 or PNPLA2 or PNPLA4

31. 1-acylglycerol-3-phosphate O-acyltransferase 1 (C16:0, C20:4)
   lysophosphatidicacid(plasmodium,C16:0) + C20:4-CoA -> phosphatidicacid(plasmodium,C16:0,C20:4) + CoenzymeA  (cytosol)
   Genes: LPAAT

32. glycerol-3-phosphate acyltransferase (C20:4)
   C20:4-CoA + Glycerol3-phosphate -> lysophosphatidicacid(plasmodium,C20:4) + CoenzymeA  (cytosol)
   Genes: GAT or G3PAT

33. 1-acylglycerol-3-phosphate O-acyltransferase 1 (C18:1,C18:2)
   lysophosphatidicacid(plasmodium,C18:1) + linoleiccoenzymeA -> phosphatidicacid(plasmodium,C18:1,C18:2) + CoenzymeA  (cytosol)
   Genes: LPAAT

34. 1-acylglycerol-3-phosphate O-acyltransferase 1 (C18:2,C18:2)
   lysophosphatidicacid(plasmodium,C18:2) + linoleiccoenzymeA -> phosphatidicacid(plasmodium,C18:2,C18:2) + CoenzymeA  (cytosol)
   Genes: LPAAT

35. diacylglycerol acyltransferase
   diacylglycerol(plasmodium,C18:1,C18:2) + linoleiccoenzymeA -> 1-(9Z-octadecenoyl)-2,3-di-(9Z,12Z-octadecadienoyl)-sn-glycerol + CoenzymeA  (cytosol)
   Genes: DGAT

36. triacylglycerol acylhydrolase (18:1/18:2/18:2)
   1-(9Z-octadecenoyl)-2,3-di-(9Z,12Z-octadecadienoyl)-sn-glycerol + H2O -> diacylglycerol(plasmodium,C18:1,C18:2) + H+ + linoleicacid(allcisC18:2)n-6  (cytosol)
   Genes: PNPLA3 or PF3D7_1427100 or PF3D7_1126600

37. choline phosphotransferase (C18:1, C18:2)
   CDPcholine + diacylglycerol(plasmodium,C18:1,C18:2) -> CMP + H+ + phosphatidylcholine(plasmodium,C18:1,C18:2)  (cytosol)
   Genes: CEPT

38. phosphatidylcholine phospholipase C (C18:1, C18:2)
   H2O + phosphatidylcholine(plasmodium,C18:1,C18:2) -> Cholinephosphate + diacylglycerol(plasmodium,C18:1,C18:2) + H+  (cytosol)
   Genes: PI-PLC

39. ethanolamine phosphotransferase (C18:1,C18:2)
   CDPethanolamine + diacylglycerol(plasmodium,C18:1,C18:2) -> CMP + H+ + phosphatidylethanolamine(plasmodium,C18:1,C18:2)  (cytosol)
   Genes: CEPT

40. phosphatidylethanolamine phospholipase C (C18:1, C18:2)
   H2O + phosphatidylethanolamine(plasmodium,C18:1,C18:2) -> diacylglycerol(plasmodium,C18:1,C18:2) + Ethanolaminephosphate + H+  (cytosol)
   Genes: PI-PLC

41. Diacylglycerol Kinase (C18:1,C18:2)
   ATP + diacylglycerol(plasmodium,C18:1,C18:2) -> phosphatidicacid(plasmodium,C18:1,C18:2) + ADP + H+  (cytosol)
   Genes: PF3D7_1471400 or DGK1

42. phosphoethanolamine cytidyltransferase, EC 2.7.7.14
   CTP + Ethanolaminephosphate + H+ -> CDPethanolamine + Diphosphate  (cytosol)
   Genes: ECT

43. ethanolamine phosphotransferase (C16:0,C16:0)
   CDPethanolamine + diacylglycerol(plasmodium,C16:0,C16:0) -> CMP + H+ + phosphatidylethanolamine(plasmodium,C16:0,C16:0)  (cytosol)
   Genes: CEPT

44. phosphatidylethanolamine phospholipase C (C16:0, C16:0)
   H2O + phosphatidylethanolamine(plasmodium,C16:0,C16:0) -> diacylglycerol(plasmodium,C16:0,C16:0) + Ethanolaminephosphate + H+  (cytosol)
   Genes: PI-PLC

45. choline phosphotransferase (C16:0, C16:0)
   CDPcholine + diacylglycerol(plasmodium,C16:0,C16:0) -> CMP + H+ + phosphatidylcholine(plasmodium,C16:0,C16:0)  (cytosol)
   Genes: CEPT

46. phosphatidylcholine phospholipase C (C16:0, C16:0)
   H2O + phosphatidylcholine(plasmodium,C16:0,C16:0) -> Cholinephosphate + diacylglycerol(plasmodium,C16:0,C16:0) + H+  (cytosol)
   Genes: PI-PLC

47. Diacylglycerol Kinase (C16:0, C16:0)
   ATP + diacylglycerol(plasmodium,C16:0,C16:0) -> ADP + H+ + phosphatidicacid(plasmodium,C16:0,C16:0)  (cytosol)
   Genes: PF3D7_1471400 or DGK1

48. phosphatidate cytidylyltransferase (C16:0, C16:0)
   CTP + H+ + phosphatidicacid(plasmodium,C16:0,C16:0) -> CDPdiacylglycerol(plasmodium,C16:0,C16:0) + Diphosphate  (cytosol)
   Genes: CDS

49. phospholipase A2 (C16:0,C16:0)
   H2O + phosphatidylcholine(plasmodium,C16:0,C16:0) -> H+ + Hexadecanoate(n-C16:0) + lysophosphatidylcholine(plasmodium,C16:0)  (cytosol)
   Genes: PATPL1 or PNPLA2 or PNPLA4

50. phospholipase A2 (C16:0,C16:0)
   H2O + phosphatidylethanolamine(plasmodium,C16:0,C16:0) -> H+ + Hexadecanoate(n-C16:0) + lysophosphatidylethanolamine(plasmodium,C16:0)  (cytosol)
   Genes: PATPL1 or PNPLA2 or PNPLA4

51. ethanolamine phosphotransferase (C16:0,C18:1)
   CDPethanolamine + diacylglycerol(plasmodium,C16:0,C18:1) -> CMP + H+ + phosphatidylethanolamine(plasmodium,C16:0,C18:1)  (cytosol)
   Genes: CEPT

52. phosphatidylethanolamine phospholipase C (C16:0, C18:1)
   H2O + phosphatidylethanolamine(plasmodium,C16:0,C18:1) -> diacylglycerol(plasmodium,C16:0,C18:1) + Ethanolaminephosphate + H+  (cytosol)
   Genes: PI-PLC

53. choline phosphotransferase (C16:0, C18:1)
   CDPcholine + diacylglycerol(plasmodium,C16:0,C18:1) -> CMP + H+ + phosphatidylcholine(plasmodium,C16:0,C18:1)  (cytosol)
   Genes: CEPT

54. phosphatidylcholine phospholipase C (C16:0, C18:1)
   H2O + phosphatidylcholine(plasmodium,C16:0,C18:1) -> Cholinephosphate + diacylglycerol(plasmodium,C16:0,C18:1) + H+  (cytosol)
   Genes: PI-PLC

55. Diacylglycerol Kinase (C16:0, C18:1)
   ATP + diacylglycerol(plasmodium,C16:0,C18:1) -> ADP + H+ + phosphatidicacid(plasmodium,C16:0,C18:1)  (cytosol)
   Genes: PF3D7_1471400 or DGK1

56. phosphatidate cytidylyltransferase (C16:0, C18:1)
   CTP + H+ + phosphatidicacid(plasmodium,C16:0,C18:1) -> CDPdiacylglycerol(plasmodium,C16:0,C18:1) + Diphosphate  (cytosol)
   Genes: CDS

57. phosphatidyl-CMP: glycerophosphate phosphatidyltransferase
   CDPdiacylglycerol(plasmodium,C16:0,C18:1) + Glycerol3-phosphate -> CMP + H+ + phosphatidylglycerophsophate(plasmodium)  (cytosol)
   Genes: PGPS

58. 1,2-diacyl-sn-glycerol acylhydrolase (C16:0, C18:1)
   diacylglycerol(plasmodium,C16:0,C18:1) + H2O -> 1-monoacylglycerol(16:0) + H+ + octadecenoate(n-C18:1)  (cytosol)
   Genes: PNPLA3 or PF3D7_1427100 or PF3D7_1126600

59. phospholipase A2 (C16:0,C18:1)
   H2O + phosphatidylcholine(plasmodium,C16:0,C18:1) -> H+ + lysophosphatidylcholine(plasmodium,C16:0) + octadecenoate(n-C18:1)  (cytosol)
   Genes: PATPL1 or PNPLA2 or PNPLA4

60. phospholipase A2 (C16:0,C18:1)
   H2O + phosphatidylethanolamine(plasmodium,C16:0,C18:1) -> H+ + lysophosphatidylethanolamine(plasmodium,C16:0) + octadecenoate(n-C18:1)  (cytosol)
   Genes: PATPL1 or PNPLA2 or PNPLA4

61. ethanolamine phosphotransferase (C16:0,C18:2)
   CDPethanolamine + diacylglycerol(plasmodium,C16:0,C18:2) -> CMP + H+ + phosphatidylethanolamine(plasmodium,C16:0,C18:2)  (cytosol)
   Genes: CEPT

62. phosphatidylethanolamine phospholipase C (C16:0, C18:2)
   H2O + phosphatidylethanolamine(plasmodium,C16:0,C18:2) -> diacylglycerol(plasmodium,C16:0,C18:2) + Ethanolaminephosphate + H+  (cytosol)
   Genes: PI-PLC

63. choline phosphotransferase (C16:0, C18:2)
   CDPcholine + diacylglycerol(plasmodium,C16:0,C18:2) -> CMP + H+ + phosphatidylcholine(plasmodium,C16:0,C18:2)  (cytosol)
   Genes: CEPT

64. phosphatidylcholine phospholipase C (C16:0, C18:2)
   H2O + phosphatidylcholine(plasmodium,C16:0,C18:2) -> Cholinephosphate + diacylglycerol(plasmodium,C16:0,C18:2) + H+  (cytosol)
   Genes: PI-PLC

65. Diacylglycerol Kinase (C16:0, C18:2)
   ATP + diacylglycerol(plasmodium,C16:0,C18:2) -> phosphatidicacid(plasmodium,C16:0,C18:2) + ADP + H+  (cytosol)
   Genes: PF3D7_1471400 or DGK1

66. phospholipase A2 (C16:0,C18:2)
   H2O + phosphatidylcholine(plasmodium,C16:0,C18:2) -> H+ + linoleicacid(allcisC18:2)n-6 + lysophosphatidylcholine(plasmodium,C16:0)  (cytosol)
   Genes: PATPL1 or PNPLA2 or PNPLA4

67. phospholipase A2 (C16:0,C18:2)
   H2O + phosphatidylethanolamine(plasmodium,C16:0,C18:2) -> H+ + linoleicacid(allcisC18:2)n-6 + lysophosphatidylethanolamine(plasmodium,C16:0)  (cytosol)
   Genes: PATPL1 or PNPLA2 or PNPLA4

68. ethanolamine phosphotransferase (C18:1,C18:1)
   CDPethanolamine + diacylglycerol(plasmodium,C18:1,C18:1) -> CMP + H+ + phosphatidylethanolamine(plasmodium,C18:1,C18:1)  (cytosol)
   Genes: CEPT

69. phosphatidylethanolamine phospholipase C (C18:1, C18:1)
   H2O + phosphatidylethanolamine(plasmodium,C18:1,C18:1) -> diacylglycerol(plasmodium,C18:1,C18:1) + Ethanolaminephosphate + H+  (cytosol)
   Genes: PI-PLC

70. choline phosphotransferase (C18:1, C18:1)
   CDPcholine + diacylglycerol(plasmodium,C18:1,C18:1) -> CMP + H+ + phosphatidylcholine(plasmodium,C18:1,C18:1)  (cytosol)
   Genes: CEPT

71. phosphatidylcholine phospholipase C (C18:1, C18:1)
   H2O + phosphatidylcholine(plasmodium,C18:1,C18:1) -> Cholinephosphate + diacylglycerol(plasmodium,C18:1,C18:1) + H+  (cytosol)
   Genes: PI-PLC

72. Diacylglycerol Kinase (C18:1,C18:1)
   ATP + diacylglycerol(plasmodium,C18:1,C18:1) -> ADP + H+ + phosphatidicacid(plasmodium,C18:1,C18:1)  (cytosol)
   Genes: PF3D7_1471400 or DGK1

73. phosphatidate cytidylyltransferase (C18:1,C18:1)
   CTP + H+ + phosphatidicacid(plasmodium,C18:1,C18:1) -> CDPdiacylglycerol(plasmodium,C18:1,C18:1) + Diphosphate  (cytosol)
   Genes: CDS

74. Phosphatidylserine syntase (C18:1, C18:1)
   CDPdiacylglycerol(plasmodium,C18:1,C18:1) + L-Serine -> CMP + H+ + phosphatidylserine(plasmodium,C18:1,C18:1)  (cytosol)
   Genes: PSS

75. Phosphatidylserine decarboxylase (C18:1, C18:1)
   H+ + phosphatidylserine(plasmodium,C18:1,C18:1) -> CO2 + phosphatidylethanolamine(plasmodium,C18:1,C18:1)  (cytosol)
   Genes: PSD

76. phospholipase A2 (C18:1,C18:1)
   H2O + phosphatidylethanolamine(plasmodium,C18:1,C18:1) -> H+ + lysophosphatidylethanolamine(plasmodium,C18:1) + octadecenoate(n-C18:1)  (cytosol)
   Genes: PATPL1 or PNPLA2 or PNPLA4

77. phospholipase A2 (C18:1,C18:1)
   H2O + phosphatidylcholine(plasmodium,C18:1,C18:1) -> H+ + lysophosphatidylcholine(plasmodium,C18:1) + octadecenoate(n-C18:1)  (cytosol)
   Genes: PATPL1 or PNPLA2 or PNPLA4

78. ethanolamine phosphotransferase (C18:2,C18:2)
   CDPethanolamine + diacylglycerol(plasmodium,C18:2,C18:2) -> CMP + H+ + phosphatidylethanolamine(plasmodium,C18:2,C18:2)  (cytosol)
   Genes: CEPT

79. phosphatidylethanolamine phospholipase C (C18:2, C18:2)
   H2O + phosphatidylethanolamine(plasmodium,C18:2,C18:2) -> diacylglycerol(plasmodium,C18:2,C18:2) + Ethanolaminephosphate + H+  (cytosol)
   Genes: PI-PLC

80. choline phosphotransferase (C18:2, C18:2)
   CDPcholine + diacylglycerol(plasmodium,C18:2,C18:2) -> CMP + H+ + phosphatidylcholine(plasmodium,C18:2,C18:2)  (cytosol)
   Genes: CEPT

81. phosphatidylcholine phospholipase C (C18:2, C18:2)
   H2O + phosphatidylcholine(plasmodium,C18:2,C18:2) -> Cholinephosphate + diacylglycerol(plasmodium,C18:2,C18:2) + H+  (cytosol)
   Genes: PI-PLC

82. Diacylglycerol Kinase (C18:2,C18:2)
   ATP + diacylglycerol(plasmodium,C18:2,C18:2) -> phosphatidicacid(plasmodium,C18:2,C18:2) + ADP + H+  (cytosol)
   Genes: PF3D7_1471400 or DGK1

83. phospholipase A2 (C18:2,C18:2)
   H2O + phosphatidylcholine(plasmodium,C18:2,C18:2) -> H+ + linoleicacid(allcisC18:2)n-6 + lysophosphatidylcholine(plasmodium,C18:2)  (cytosol)
   Genes: PATPL1 or PNPLA2 or PNPLA4

84. phospholipase A2 (C18:2,C18:2)
   H2O + phosphatidylethanolamine(plasmodium,C18:2,C18:2) -> H+ + linoleicacid(allcisC18:2)n-6 + lysophosphatidylethanolamine(plasmodium,C18:2)  (cytosol)
   Genes: PATPL1 or PNPLA2 or PNPLA4

85. phospholipase A2 (C18:1,C18:2)
   H2O + phosphatidylethanolamine(plasmodium,C18:1,C18:2) -> H+ + linoleicacid(allcisC18:2)n-6 + lysophosphatidylethanolamine(plasmodium,C18:1)  (cytosol)
   Genes: PATPL1 or PNPLA2 or PNPLA4

86. phospholipase A2 (C18:1,C18:2)
   H2O + phosphatidylcholine(plasmodium,C18:1,C18:2) -> H+ + linoleicacid(allcisC18:2)n-6 + lysophosphatidylcholine(plasmodium,C18:1)  (cytosol)
   Genes: PATPL1 or PNPLA2 or PNPLA4

87. glycerol-3-phosphate acyltransferase (C18:2)
   Glycerol3-phosphate + linoleiccoenzymeA -> lysophosphatidicacid(plasmodium,C18:2) + CoenzymeA  (cytosol)
   Genes: GAT or G3PAT

88. 1-acylglycerol-3-phosphate O-acyltransferase 1 (C18:0, C18:1)
   lysophosphatidicacid(plasmodium,C18:0) + Octadecenoyl-CoA(n-C18:1CoA) -> CoenzymeA + phosphatidicacid(plasmodium,C18:0,C18:1)  (cytosol)
   Genes: LPAAT

89. phosphatidate cytidylyltransferase (C18:0,C18:1)
   CTP + H+ + phosphatidicacid(plasmodium,C18:0,C18:1) -> CDPdiacylglycerol(plasmodium,C18:0,C18:1) + Diphosphate  (cytosol)
   Genes: CDS

90. Phosphatidylserine syntase (C18:0, C18:1)
   CDPdiacylglycerol(plasmodium,C18:0,C18:1) + L-Serine -> CMP + H+ + phosphatidylserine(plasmodium,C18:0,C18:1)  (cytosol)
   Genes: PSS

91. 1-acylglycerol-3-phosphate O-acyltransferase 1 (C18:1,C18:1)
   lysophosphatidicacid(plasmodium,C18:1) + Octadecenoyl-CoA(n-C18:1CoA) -> CoenzymeA + phosphatidicacid(plasmodium,C18:1,C18:1)  (cytosol)
   Genes: LPAAT

92. glycerol-3-phosphate acyltransferase (C18:1)
   Glycerol3-phosphate + Octadecenoyl-CoA(n-C18:1CoA) -> lysophosphatidicacid(plasmodium,C18:1) + CoenzymeA  (cytosol)
   Genes: GAT or G3PAT

93. diacylglycerol acyltransferase
   diacylglycerol(plasmodium,C18:0,C18:0) + Octadecenoyl-CoA(n-C18:1CoA) -> 1,2-dioctadecanoyl-3-(9Z-octadecenoyl)-sn-glycerol + CoenzymeA  (cytosol)
   Genes: DGAT

94. triacylglycerol acylhydrolase (18:1/18:2/18:2)
   1,2-dioctadecanoyl-3-(9Z-octadecenoyl)-sn-glycerol + H2O -> diacylglycerol(plasmodium,C18:0,C18:0) + H+ + octadecenoate(n-C18:1)  (cytosol)
   Genes: PNPLA3 or PF3D7_1427100 or PF3D7_1126600

95. Diacylglycerol Kinase (C18:0, C18:0)
   ATP + diacylglycerol(plasmodium,C18:0,C18:0) -> ADP + H+ + phosphatidicacid(plasmodium,C18:0,C18:0)  (cytosol)
   Genes: PF3D7_1471400 or DGK1

96. phosphatidate cytidylyltransferase (C18:0,C18:0)
   CTP + H+ + phosphatidicacid(plasmodium,C18:0,C18:0) -> CDPdiacylglycerol(plasmodium,C18:0,C18:0) + Diphosphate  (cytosol)
   Genes: CDS

97. phosphatidate cytidylyltransferase (C16:0, C18:0)
   CTP + H+ + phosphatidicacid(plasmodium,C16:0,C18:0) -> CDPdiacylglycerol(plasmodium,C16:0,C18:0) + Diphosphate  (cytosol)
   Genes: CDS

98. 1-acylglycerol-3-phosphate O-acyltransferase 1 (C18:0, C18:0)
   lysophosphatidicacid(plasmodium,C18:0) + Stearoyl-CoA(n-C18:0CoA) -> CoenzymeA + phosphatidicacid(plasmodium,C18:0,C18:0)  (cytosol)
   Genes: LPAAT

99. diacylglycerol acyltransferase
   diacylglycerol(plasmodium,C16:0,C18:0) + Stearoyl-CoA(n-C18:0CoA) -> 1-hexadecanoyl-2,3-dioctadecanoyl-sn-glycerol + CoenzymeA  (cytosol)
   Genes: DGAT

100. triacylglycerol acylhydrolase (16:0/18:0/18:0)
   1-hexadecanoyl-2,3-dioctadecanoyl-sn-glycerol + H2O -> diacylglycerol(plasmodium,C16:0,C18:0) + H+ + octadecanoate(n-C18:0)  (cytosol)
   Genes: PNPLA3 or PF3D7_1427100 or PF3D7_1126600

101. choline phosphotransferase (C16:0, C18:0)
   CDPcholine + diacylglycerol(plasmodium,C16:0,C18:0) -> phosphatidylcholine(plasmodium,C16:0,C18:0) + CMP + H+  (cytosol)
   Genes: CEPT

102. Diacylglycerol Kinase (C16:0, C18:0)
   ATP + diacylglycerol(plasmodium,C16:0,C18:0) -> ADP + H+ + phosphatidicacid(plasmodium,C16:0,C18:0)  (cytosol)
   Genes: PF3D7_1471400 or DGK1

103. glycerol-3-phosphate acyltransferase (C18:0)
   Glycerol3-phosphate + Stearoyl-CoA(n-C18:0CoA) -> lysophosphatidicacid(plasmodium,C18:0) + CoenzymeA  (cytosol)
   Genes: GAT or G3PAT

104. triacylglycerol acylhydrolase (18:0/18:1(9Z)/16:0)
   Triacylglycerol(18:0/18:1(9Z)/16:0)or1-palmitoyl-2-stearoyl-3-oleoyl-glycerol + H2O -> diacylglycerol(plasmodium,C18:0,C18:1) + H+ + Hexadecanoate(n-C16:0)  (cytosol)
   Genes: PNPLA3 or PF3D7_1427100 or PF3D7_1126600

105. Diacylglycerol Kinase (C18:0, C18:1)
   ATP + diacylglycerol(plasmodium,C18:0,C18:1) -> ADP + H+ + phosphatidicacid(plasmodium,C18:0,C18:1)  (cytosol)
   Genes: PF3D7_1471400 or DGK1

106. 1,2-diacyl-sn-glycerol acylhydrolase (C18:0, C18:1)
   diacylglycerol(plasmodium,C18:0,C18:1) + H2O -> 1-monoacylglycerol(18:0) + H+ + octadecenoate(n-C18:1)  (cytosol)
   Genes: PNPLA3 or PF3D7_1427100 or PF3D7_1126600

107. Glycerophosphodiester phosphodiesterase (Glycerophosphoethanolamine), EC 3.1.4.2, 3.1.4.46
   sn-Glycero-3-phosphoethanolamine + H2O -> Ethanolamine + Glycerol3-phosphate + H+  (cytosol)
   Genes: GDPD

108. Ethanolamine kinase, EC 2.7.1.82
   ATP + Ethanolamine -> ADP + Ethanolaminephosphate + H+  (cytosol)
   Genes: EK

109. Serine Decarboxylase
   H+ + L-Serine -> CO2 + Ethanolamine  (cytosol)

110. phospholipase A2 (C16:0,C20:4)
   phosphatidylcholine(plasmodium,C16:0,C20:4) + H2O -> arachidonicacid + H+ + lysophosphatidylcholine(plasmodium,C16:0)  (cytosol)
   Genes: PATPL1 or PNPLA2 or PNPLA4

111. phospholipase A2 (C16:0,C20:4)
   phosphatidylcholine(plasmodium,C16:0,C20:4) + H2O -> H+ + Hexadecanoate(n-C16:0) + lysophosphatidylcholine(plasmodium,C20:4)  (cytosol)
   Genes: PATPL1 or PNPLA2 or PNPLA4

112. Cardiolipin Synthase, mitochondria
   2 phosphatidylglycerol(plasmodium) -> cardiolipin(plasmodium) + Glycerol  (mitochondria)
   Genes: CLS

113. glycerophosphodiester phosphodiesterase (Glycerophosphoglycerol), EC 3.1.4.46
   Glycerophosphoglycerol + H2O -> Glycerol + Glycerol3-phosphate + H+  (cytosol)
   Genes: GDPD

114. Diacylglycerol Kinase (C16:0, C20:4)
   ATP + diacylglycerol(plasmodium,C16:0,C20:4) -> phosphatidicacid(plasmodium,C16:0,C20:4) + ADP + H+  (cytosol)
   Genes: PF3D7_1471400 or DGK1

115. Diacylglycerol Kinase (C20:4, C20:4)
   ATP + diacylglycerol(plasmodium,C20:4,C20:4) -> phosphatidicacid(plasmodium,C20:4,C20:4) + ADP + H+  (cytosol)
   Genes: PF3D7_1471400 or DGK1

116. 1,2-diacyl-sn-glycerol acylhydrolase (18:1,18:1)
   diacylglycerol(plasmodium,C18:0,C18:2) + H2O -> 1-monoacylglycerol(18:1) + H+ + octadecenoate(n-C18:1)  (cytosol)
   Genes: PNPLA3 or PF3D7_1427100 or PF3D7_1126600